Sphingolipid metabolism in Salmonella enterica subsp enterica serovar Hadar str 2011K 0112
Subsystem of AGORA2 Salmonella enterica subsp enterica serovar Hadar str 2011K 0112, a genome-scale metabolic model of Salmonella enterica subsp enterica serovar Hadar str 2011K 0112, version 2.01. It holds 8 reactions and 8 genes.

1. N-Acetyl-D-galactosaminyl-(N-acetylneuraminyl)-D-galactosyl-D-glucosylceramide Hydrolase
   N-Acetyl-D-galactosaminyl-1,4-beta-N-acetylneuraminyl-2,3-alpha-D- galactosyl-1,4-beta-D-glucosylceramide + Water <-> N-acetylneuraminate + GA2  (cytosol)
   Genes: WP_000871554.1 or B388_RS0116580

2. (N-Acetylneuraminyl)-D-galactosyl-D-glucosylceramide hydrolase
   beta-D-Galactosyl-1,4-beta-D-glucosylceramide + N-acetylneuraminate <-> alpha-N-acetylneuraminosyl-(2->3)-beta-D-galactosyl-(1->4)-beta-D-glucosylceramide(1-) + Water  (cytosol)
   Genes: WP_000871554.1 or B388_RS0116580

3. Sialidase, Cytosol (Neu2)
   N-acetylneuraminosyl-D-galactosyl-N-acetyl-D-galactosaminyl-(N-acetylneuraminosyl)-D-galactosyl-D-glucosylceramide dianion + Water -> N-acetylneuraminate + ganglioside GM1  (cytosol)
   Genes: B388_RS0116580 or WP_000871554.1

4. Serine C-Palmitoyltransferase, EC 2.3.1.50
   proton + Palmitoyl-CoA (n-C16:0CoA) + L-serine -> (2S)-1-hydroxy-3-oxooctadecan-2-aminium + Carbon dioxide + Coenzyme A  (cytosol)
   Genes: WP_000149707.1
   KEGG R01281; MetaNetX MNXR104347

5. S-Adenosyl-L-Methionine:Methylethanolamine Phosphate N-Methyltransferase, EC 2.1.1.103
   N-methylethanolaminium phosphate(1-) + S-Adenosyl-L-methionine <-> Phosphodimethylethanolamine + S-Adenosyl-L-homocysteine + 2 proton  (cytosol)
   Genes: WP_000138962.1
   KEGG R06868; MetaNetX MNXR105385

6. S-Adenosyl-L-Methionine:Phosphodimethylethanolamine N-Methyltransferase, EC 2.1.1.103
   Phosphodimethylethanolamine + S-Adenosyl-L-methionine <-> S-Adenosyl-L-homocysteine + choline phosphate(1-)  (cytosol)
   Genes: WP_000138962.1
   KEGG R06869; MetaNetX MNXR105386

7. Sphingomyelin Phosphodiesterase, EC 3.1.4.12
   Water + sphingomyelin betaine -> choline phosphate(1-) + N-acylsphingosine + proton  (cytosol)
   Genes: B388_RS23275 or B388_RS0102275 or WP_000589404.1

8. Sphingomyelin Synthase (Homo Sapiens)
   N-acylsphingosine + Phosphatidylcholine -> diglyceride + sphingomyelin betaine  (cytosol)
   Genes: WP_000458894.1
   MetaNetX MNXR104453